biotin biosynthesis I in Hungatella hathewayi
Subsystem of 154046.0 (lanl/friendlyNets), a genome-scale metabolic model of Hungatella hathewayi. It holds 9 reactions and 3 genes.
The model file names no subsystems; reactions are grouped by the subsystem or pathway that their identifiers have in BiGG, VMH, KEGG or MetaCyc, so a group may be only a fragment of its pathway.

- S-Adenosyl-L-methionine + Malonyl-acyl-carrierprotein- => S-Adenosyl-homocysteine + Malonyl-acp-methyl-ester in the cytosol. rxn41452_c0 (EC 2.1.1.197), no gene assigned.
- Malonyl-acp-methyl-ester + Malonyl-acyl-carrierprotein- <=> CO2 + ACP + 3-Ketoglutaryl-ACP-methyl-ester in the cytosol. 3-oxo-glutaryl-[acp] methyl ester synthase, encoded by fabF [WP_006772554.1].
- 3-Ketoglutaryl-ACP-methyl-ester + NADPH + H+ <=> 3-Hydroxyglutaryl-ACP-methyl-ester + NADP in the cytosol. 3-oxo-glutaryl-[acp] methyl ester reductase (EC 1.1.1.100), encoded by fabG [WP_006772553.1].
- 3-Hydroxyglutaryl-ACP-methyl-ester => Enoylglutaryl-ACP-methyl-esters + H2O in the cytosol. RXN-11477 (EC 4.2.1.59), encoded by fabZ [WP_006772556.1].
- NADPH + H+ + Enoylglutaryl-ACP-methyl-esters => Glutaryl-ACP-methyl-esters + NADP in the cytosol. RXN-11478 (EC 1.3.1.10), no gene assigned.
- Malonyl-acyl-carrierprotein- + Glutaryl-ACP-methyl-esters => CO2 + ACP + 3-Ketopimeloyl-ACP-methyl-esters in the cytosol. RXN-11479 (EC 2.3.1.41), no gene assigned.
- 3-Ketopimeloyl-ACP-methyl-esters + NADPH + H+ <=> NADP + 3-hydroxypimeloyl-ACP-methyl-esters in the cytosol. 3-oxo-pimeloyl-[acp] methyl ester reductase (EC 1.1.1.100), encoded by fabG [WP_167594019.1] or fabG [WP_006772553.1].
- 3-hydroxypimeloyl-ACP-methyl-esters => Enoylpimeloyl-ACP-methyl-esters + H2O in the cytosol. RXN-11481 (EC 4.2.1.59), encoded by fabZ [WP_006772556.1].
- NADPH + H+ + Enoylpimeloyl-ACP-methyl-esters => NADP + O-[S-(6-methoxycarbonylhexanoyl)pantetheine-4'-phosphoryl]-L-serine(1-) residue in the cytosol. RXN-11482 (EC 1.3.1.10), no gene assigned.

Genes: fabG, fabZ, fabF